Phenylobacterium-zucineum (paromita98/RECONSTRUCTION-OF-GENOME-SCALE-METABOLIC-MODEL): pentose phosphate pathway (partial)
Organism: Phenylobacterium zucineum
11 reactions and 2 genes.

reaction | equation | compartment | EC | gene rule | PMID
rxn01116_c0: D-Ribulose-5-phosphate 3-epimerase | D-Ribulose5-phosphate ⇌ D-Xylulose5-phosphate | cytosol | 5.1.3.1 | NC_011144_1_3961889_3961245 | -
rxn00785_c0: D-Fructose 6-phosphate:D-glyceraldehyde-3-phosphate glycolaldehyde transferase | D-fructose-6-phosphate + Glyceraldehyde3-phosphate ⇌ D-Xylulose5-phosphate + D-Erythrose4-phosphate | cytosol | 2.2.1.1 | NC_011144_1_3618352_3620262 | -
rxn01200_c0: Sedoheptulose-7-phosphate:D-glyceraldehyde-3-phosphate glycolaldehyde transferase | Glyceraldehyde3-phosphate + Sedoheptulose7-phosphate ⇌ ribose-5-phosphate + D-Xylulose5-phosphate | cytosol | 2.2.1.1 | NC_011144_1_3618352_3620262 | -
rxn04443_c0: sedoheptulose-7-phosphate:D-glyceraldehyde-3-phosphate glycolaldehydetransferase | ribose-5-phosphate + Aminofructose 6-phosphate ⇌ Sedoheptulose7-phosphate + Iminoerythrose 4-phosphate | cytosol | 2.2.1.1 | NC_011144_1_3618352_3620262 | -
rxn04678_c0: D-Sedoheptulose-7-phosphate:thiamin diphosphate glycolaldehydetransferase | TPP + Sedoheptulose7-phosphate ⇌ ribose-5-phosphate + 2-(1,2-Dihydroxyethyl)-TPP | cytosol | 2.2.1.1 | NC_011144_1_3618352_3620262 | -
rxn04676_c0: D-xylulose-5-phosphate:thiamin diphosphate glycolaldehydetransferase | TPP + D-Xylulose5-phosphate ⇌ Glyceraldehyde3-phosphate + 2-(1,2-Dihydroxyethyl)-TPP | cytosol | 2.2.1.1 | NC_011144_1_3618352_3620262 | -
rxn15228_c0: Sedoheptulose-7-phosphate:D-glyceraldehyde-3-phosphate glycolaldehyde transferase | Glyceraldehyde3-phosphate + Sedoheptulose7-phosphate ⇌ D-Xylulose5-phosphate + alpha-D-Ribose 5-phosphate | cytosol | 2.2.1.1 | NC_011144_1_3618352_3620262 | -
rxn15271_c0: beta-D-Fructose 6-phosphate:D-glyceraldehyde-3-phosphate glycolaldehyde transferase | Glyceraldehyde3-phosphate + 6-O-phosphonato-beta-D-fructofuranose ⇌ D-Xylulose5-phosphate + D-Erythrose4-phosphate | cytosol | 2.2.1.1 | NC_011144_1_3618352_3620262 | -
rxn15630_c0: sedoheptulose-7-phosphate:D-glyceraldehyde-3-phosphate glycolaldehydetransferase | Aminofructose 6-phosphate + alpha-D-Ribose 5-phosphate ⇌ Sedoheptulose7-phosphate + Iminoerythrose 4-phosphate | cytosol | 2.2.1.1 | NC_011144_1_3618352_3620262 | -
rxn15640_c0: D-Sedoheptulose-7-phosphate:thiamin diphosphate glycolaldehydetransferase | TPP + Sedoheptulose7-phosphate ⇌ 2-(1,2-Dihydroxyethyl)-TPP + alpha-D-Ribose 5-phosphate | cytosol | 2.2.1.1 | NC_011144_1_3618352_3620262 | -
rxn33862_c0: Ribulose Phosphate 3 Epimerase | L-ribulose-5-phosphate ⇌ L-Xylulose 5-phosphate | cytosol | 5.1.3.1 | NC_011144_1_3961889_3961245 | -